One subsystem of 74426.49 (emmamglass/ProbioticsAndWomensHealth), a genome-scale metabolic model of Collinsella aerofaciens: 15 reactions and 27 genes.
The model file names no subsystems; reactions are grouped by the subsystem or pathway that their identifiers have in BiGG, VMH, KEGG or MetaCyc, so a group may be only a fragment of its pathway.
Identifiers like caer:CSV91_06500 are KEGG genes, often of other species, which seem to stand in for this genome's matching genes.

1. L-Alanine:NAD+ oxidoreductase (deaminating), EC 1.4.1.1
   H2O + NAD + L-Alanine <-> NADH + NH3 + Pyruvate + H+  (cytosol)
   Genes: caer:CSV91_06500

2. ALT, EC 2.6.1.2
   2-Oxoglutarate + L-Alanine <-> Pyruvate + L-Glutamate  (cytosol)
   Genes: caer:CSV91_00450

3. GOGAT, EC 1.4.1.13
   NADP + 2 L-Glutamate <-> NADPH + 2-Oxoglutarate + L-Glutamine + H+  (cytosol)
   Genes: caer:CSV91_07900 or pru:PRU_0699 or fnf:BSQ88_05515 or caer:CSV91_04720 or caer:CSV91_09395 or caer:CSV91_04715 or rev:HUE57_11660 or cex:CSE_04160

4. Glutamate Dehydrogenase 2, EC 1.4.1.3, 1.4.1.4
   H2O + NADP + L-Glutamate <-> NADPH + NH3 + 2-Oxoglutarate + H+  (cytosol)
   Genes: caer:CSV91_07900 or pru:PRU_0699 or fnf:BSQ88_05515 or caer:CSV91_01955 or caer:CSV91_04720 or caer:CSV91_09395 or caer:CSV91_04715 or rev:HUE57_11660 or cex:CSE_04160

5. 2-oxoglutarate-glutamate aminotransferase, EC 2.6.1.1
   2-Oxoglutarate + L-Aspartate <-> L-Glutamate + Oxaloacetate  (cytosol)
   Genes: caer:CSV91_07405 or thq:T2812B_07765

6. Glucosamine--Fructose-6-Phosphate Aminotransferase (Isomerizing), EC 2.6.1.16
   D-fructose-6-phosphate + L-Glutamine <-> D-Glucosamine phosphate + L-Glutamate  (cytosol)
   Genes: kbs:EPA93_33175 or rde:RD1_3305 or caer:CSV91_07335

7. Glutamate-Ammonia Ligase, EC 6.3.1.2
   ATP + NH3 + L-Glutamate -> ADP + Phosphate + L-Glutamine + H+  (cytosol)
   Genes: caer:CSV91_09665 or caer:CSV91_09445

8. AS, EC 6.3.5.4
   L-Aspartate + H2O + ATP + L-Glutamine -> L-Asparagine + PPi + AMP + L-Glutamate + 2 H+  (cytosol)
   Genes: caer:CSV91_05620

9. (S)-1-Pyrroline-5-Carboxylate:Nad+ Oxidoreductase, EC 1.5.1.12
   1-Pyrroline-5-carboxylate + 2 H2O + NAD <-> NADH + L-Glutamate + H+  (cytosol)

10. ASNN, EC 3.5.1.1, 3.5.1.38
   H2O + L-Asparagine -> NH3 + L-Aspartate  (cytosol)
   Genes: caer:CSV91_09755

11. Aspartate Racemase, EC 5.1.1.13
   L-Aspartate <-> D-Aspartate  (cytosol)
   Genes: caer:CSV91_01340

12. ARGSS, EC 6.3.4.5
   Citrulline + ATP + L-Aspartate -> L-Argininosuccinate + PPi + AMP + 2 H+  (cytosol)
   Genes: caer:CSV91_01695

13. 2-(Nomega-L-arginino)succinate arginine-lyase (fumarate-forming), EC 4.3.2.1
   L-Argininosuccinate <-> L-Arginine + Fumarate  (cytosol)
   Genes: caer:CSV91_01700

14. L-ASPARTATE-OXIDASE-RXN, EC 1.4.3.16, 1.4.3.2
   H2O + O2 + L-Aspartate -> NH3 + H2O2 + Oxaloacetate  (cytosol)
   Genes: caer:CSV91_08450

15. GLUN, EC 3.5.1.2, 3.5.1.38, 6.3.5.4
   H2O + L-Glutamine -> NH3 + L-Glutamate  (cytosol)
   Genes: haxi:HAALTHF_04080n or caer:CSV91_07760 or caer:CSV91_07765

Subsystem: Alanine, aspartate and glutamate metabolism